# Cardiolipin Biosynthesis CL(18:1(9Z)/18:2(9Z,12Z)/18:2(9Z,12Z)/18:1(11Z)) (SMP0071001, PW072017)

Organism: Mus musculus
Category: Metabolic

## Steps
1. NADH + Dihydroxyacetone phosphate + Hydrogen Ion => NAD + Glycerol 3-phosphate; enzyme: Glycerol-3-phosphate dehydrogenase [NAD(+)], cytoplasmic (Gpd1)
2. Oleoyl-CoA + Glycerol 3-phosphate => Coenzyme A + LPA(18:1(9Z)/0:0); enzyme: Glycerol-3-phosphate acyltransferase 1, mitochondrial (Gpam)
3. Linoleoyl-CoA + LPA(18:1(9Z)/0:0) => Coenzyme A + PA(18:1(9Z)/18:2(9Z,12Z)); enzyme: 1-acyl-sn-glycerol-3-phosphate acyltransferase epsilon (Agpat5)
4. Transport: PA(18:1(9Z)/18:2(9Z,12Z)) [Mitochondrial Outer Membrane] => PA(18:1(9Z)/18:2(9Z,12Z)) [Mitochondrial Inner Membrane]
5. Cytidine triphosphate + PA(18:1(9Z)/18:2(9Z,12Z)) => CDP-DG(18:1(9Z)/18:2(9Z,12Z)) + Pyrophosphate; enzyme: Phosphatidate cytidylyltransferase 2 (Cds2); EC 2.7.7.41
6. CDP-DG(18:1(9Z)/18:2(9Z,12Z)) + Glycerol 3-phosphate => Cytidine monophosphate + PGP(18:1(9Z)/18:2(9Z,12Z)); enzyme: CDP-diacylglycerol--glycerol-3-phosphate 3-phosphatidyltransferase, mitochondrial (Pgs1); EC 2.7.8.5
7. Water + PGP(18:1(9Z)/18:2(9Z,12Z)) => PG(18:1(9Z)/18:2(9Z,12Z)) + Phosphate; enzyme: Phosphatidylglycerophosphatase and protein-tyrosine phosphatase 1 (Ptpmt1)
8. CDP-DG(18:2(9Z,12Z)/18:1(11Z)) + PG(18:1(9Z)/18:2(9Z,12Z)) => Cytidine monophosphate + CL(18:1(9Z)/18:2(9Z,12Z)/18:2(9Z,12Z)/18:1(11Z)); enzyme: Cardiolipin synthase (CMP-forming) (Crls1)

## Linked pathways
Glycolysis via Dihydroxyacetone phosphate

## Proteins
Glycerol-3-phosphate acyltransferase 1, mitochondrial (Gpam, Q61586); Phosphatidylglycerophosphatase and protein-tyrosine phosphatase 1 (Ptpmt1, Q66GT5); CDP-diacylglycerol--glycerol-3-phosphate 3-phosphatidyltransferase, mitochondrial (Pgs1, Q8BHF7); Phosphatidate cytidylyltransferase 2 (Cds2, Q99L43); 1-acyl-sn-glycerol-3-phosphate acyltransferase epsilon (Agpat5, Q9D1E8); Cardiolipin synthase (CMP-forming) (Crls1, Q80ZM8); Glycerol-3-phosphate dehydrogenase [NAD(+)], cytoplasmic (Gpd1, P13707)

## Metabolites
CDP-DG(18:1(9Z)/18:2(9Z,12Z)); CDP-DG(18:2(9Z,12Z)/18:1(11Z)); CL(18:1(9Z)/18:2(9Z,12Z)/18:2(9Z,12Z)/18:1(11Z)); Coenzyme A; Cytidine monophosphate; Cytidine triphosphate; Dihydroxyacetone phosphate; Glycerol 3-phosphate; Hydrogen Ion; LPA(18:1(9Z)/0:0); Linoleoyl-CoA; NAD; NADH; Oleoyl-CoA; PA(18:1(9Z)/18:2(9Z,12Z)); PG(18:1(9Z)/18:2(9Z,12Z)); PGP(18:1(9Z)/18:2(9Z,12Z)); Phosphate; Pyrophosphate; Water

## Summary
Cardiolipin (CL) is an important component of the inner mitochondrial membrane where it constitutes about 20% of the total lipid composition. It is essential for the optimal function of numerous enzymes that are involved in mitochondrial energy metabolism (Wikipedia). Cardiolipin biosynthesis occurs mainly in the mitochondria, but there also exists an alternative synthesis route for CDP-diacylglycerol that takes place in the endoplasmic reticulum. This second route may supplement this pathway. All membrane-localized enzymes are coloured dark green in the image. First, dihydroxyacetone phosphate (or glycerone phosphate) from glycolysis is used by the cytosolic enzyme glycerol-3-phosphate dehydrogenase [NAD(+)] to synthesize sn-glycerol 3-phosphate. Second, the mitochondrial outer membrane enzyme glycerol-3-phosphate acyltransferase esterifies an acyl-group to the sn-1 position of sn-glycerol 3-phosphate to form 1-acyl-sn-glycerol 3-phosphate (lysophosphatidic acid or LPA). Third, the enzyme 1-acyl-sn-glycerol-3-phosphate acyltransferase converts LPA into phosphatidic acid (PA or 1,2-diacyl-sn-glycerol 3-phosphate) by esterifying an acyl-group to the sn-2 position of the glycerol backbone. PA is then transferred to the inner mitochondrial membrane to continue cardiolipin synthesis. Fourth, magnesium-dependent phosphatidate cytidylyltransferase catalyzes the conversion of PA into CDP-diacylglycerol. Fifth, CDP-diacylglycerol--glycerol-3-phosphate 3-phosphatidyltransferase synthesizes phosphatidylglycerophosphate (PGP). Sixth, phosphatidylglycerophosphatase and protein-tyrosine phosphatase dephosphorylates PGP to form phosphatidylglycerol (PG). Last, cardiolipin synthase catalyzes the synthesis of cardiolipin by transferring a phosphatidyl group from a second CDP-diacylglycerol to PG. It requires a divalent metal cation cofactor.